Helicobacter_pylori_26695_SEED_model (yw595/SEED): Reactions with no subsystem
Organism: Helicobacter pylori 26695
77 reactions and 45 genes.

- Undecaprenyl-diphospho-N-acetylmuramoyl--N-acetylglucosamine-L-ala-D-glu-meso-2-6-diaminopimeloyl-D-ala-D-ala → Bactoprenyl diphosphate + PeptidoglycansubunitofEscherichiacoli in the cytosol. Peptidoglycan subunit synthesis, encoded by unknown gene.
- 45.5608 H2O + 45.7318 ATP + 0.00215 NAD + 5e-05 NADH + 0.0004 NADPH + 0.00013 NADP + 6e-06 CoA + 1e-05 FAD + 0.001 AMP + 5e-05 Acetyl-CoA + 0.25 L-Glutamate + 0.003 UDP-glucose + 0.582 Glycine + 0.488 L-Alanine + 0.203 GTP + 0.326 L-Lysine + 0.229 L-Aspartate + 0.281 L-Arginine + 0.126 CTP + 0.25 L-Glutamine + 0.205 L-Serine + 0.146 L-Methionine + 0.136 UTP + 0.054 L-Tryptophan + 0.176 L-Phenylalanine + 0.131 L-Tyrosine + 3e-06 Succinyl-CoA + 0.087 L-Cysteine + 0.428 L-Leucine + 0.0247 dATP + 0.035 Putrescine + 0.09 L-Histidine + 0.21 L-Proline + 0.229 L-Asparagine + 0.402 L-Valine + 0.241 L-Threonine + 0.0254 dGTP + 0.007 Spermidine + 0.276 L-Isoleucine + 0.05 5-Methyltetrahydrofolate + 0.0254 dCTP + 0.0247 TTP + 0.0276 PeptidoglycansubunitofEscherichiacoli + 0.016354 PhosphatidylglycerolHpspecific + 0.027907 Cardiolipin-Hpylori + 0.0084 LipopolysacharideHpspecific + 0.003374 PhosphatidylserineHpspecific + 0.074894 PhosphatidylethanolamineHpspecific ⇌ 45.5608 ADP + 45.5628 Phosphate + 0.7302 PPi + 45.5608 H+ + Biomass in the cytosol. Biomass, encoded by unknown gene.
- NAD + D-glucose-6-phosphate ⇌ NADH + H+ + 6-phospho-D-glucono-1-5-lactone in the cytosol. G6PDH1 (EC 1.1.1.388), encoded by unknown gene.
- 15 NADPH + 22 H+ + Acetoacetyl-ACP + 7 Malonyl-acyl-carrierprotein- → 8 H2O + 15 NADP + 7 CO2 + 7 ACP + Octadecenoyl-ACP in the cytosol. Fatty acid biosynthesis (n-C18:1), encoded by peg.192.
- UDP-glucosamine + R-3-Hydroxyoctadecanoyl-acyl-carrierprotein- ⇌ ACP + UDP-2-hydroxyoctadecanoyl-D-glucosamine in the cytosol. U2GAAT, encoded by unknown gene.
- Glycerol-3-phosphate + Myristoyl-ACP + 19carboncyclopropane-ACP ⇌ 2 ACP + PhosphatidicacidHpspecific in the cytosol. PASYN_HP, encoded by peg.1336.
- Octadecanoyl-ACP + UDP-2-hydroxyoctadecanoyl-D-glucosamine ⇌ ACP + u2ga-HP in the cytosol. U2GAAT2, encoded by unknown gene.
- UDP-N-acetylglucosamine + R-3-hydroxypalmitoyl-acyl-carrierprotein- ⇌ ACP + UDP-3-O--3-hydroxypalmetoyl-N-acetylglucosamine in the cytosol. UAGAAT_HP, encoded by peg.1362.
- R-3-Hydroxyoctadecanoyl-acyl-carrierprotein- + UDP-3-O-3-hydroxypalmetoyl-D-glucosamine ⇌ H+ + ACP + UDP-2-3-hydroxyoctadecanoyl-3(3-hydroxypalmetoyl)glucosamine in the cytosol. U23GAAT_HP, encoded by peg.193.
- ATP + H+ + Palmitate + ACP → PPi + AMP + Palmitoyl-ACP in the cytosol. acyl-[acyl-carrier-protein] synthetase  (n-C16:0) (EC 6.2.1.20), encoded by AUTOCOMPLETION.
- NADPH + 2 H+ + Malonyl-acyl-carrierprotein- + Palmitoyl-ACP → NADP + CO2 + ACP + R-3-Hydroxyoctadecanoyl-acyl-carrierprotein- in the cytosol. KAS_HP2, encoded by peg.192.
- 2 NADPH + 3 H+ + Myristoyl-ACP + Malonyl-acyl-carrierprotein- ⇌ H2O + 2 NADP + CO2 + ACP + Palmitoyl-ACP in the cytosol. fatty-acyl-ACP synthase (n-C16:0ACP), mitochondrial, encoded by AUTOCOMPLETION.
- 3 NADPH + O2 + 4 H+ + Malonyl-acyl-carrierprotein- + Palmitoyl-ACP → 3 H2O + 3 NADP + CO2 + ACP + Octadecenoyl-ACP in the cytosol. fatty-acyl-ACP synthase (n-C18:1ACP), mitochondrial, encoded by AUTOCOMPLETION.
- S-Adenosyl-L-methionine + Octadecenoyl-ACP ⇌ S-Adenosyl-homocysteine + H+ + 19carboncyclopropane-ACP in the cytosol. C190cSN, encoded by peg.192.
- H2O + UDP-2-3-hydroxyoctadecanoyl-3(3-hydroxypalmetoyl)glucosamine ⇌ 2 H+ + UMP + lipidX-HP in the cytosol. USHD_HP, encoded by unknown gene.
- lipidX-HP + u2ga-HP ⇌ UDP + 2 H+ + lipidA-HP in the cytosol. LPADSS_HP, encoded by peg.858.
- CMP-KDO + lipidA-HP ⇌ CMP + H+ + KDO-lipidIV-A-HP in the cytosol. MOAT_HP, encoded by peg.946.
- 2 UDP-glucose + UDP-galactose + ADP-D-glycero-D-manno-heptose + ADP-L-glycero-D-manno-heptose + KDO-lipidIV-A-HP + ADP-L-glycero-D-manno-heptose-7-phosphate ⇌ 3 ADP + 3 UDP + core-lps-hp in the cytosol. RFA_HP, encoded by peg.275.
- UDP-glucose + 2 UDP-N-acetylglucosamine + 2 UDP-galactose + 3 GDP-L-fucose + ADP-D-glycero-D-manno-heptose + core-lps-hp ⇌ ADP + 5 UDP + 3 GDP + LipopolysacharideHpspecific in the cytosol. LPSSYN_HP, encoded by peg.92.
- H2O + UDP-3-O--3-hydroxypalmetoyl-N-acetylglucosamine ⇌ Acetate + UDP-3-O-3-hydroxypalmetoyl-D-glucosamine in the cytosol. UHGADA_HP, encoded by peg.1039.
- H2O + CDP-DiacylglycerolHpspecific ⇌ CMP + 2 H+ + PhosphatidicacidHpspecific in the cytosol. CDAPPA_HP (EC 3.6.1.26), encoded by peg.862.
- CTP + H+ + PhosphatidicacidHpspecific ⇌ PPi + CDP-DiacylglycerolHpspecific in the cytosol. DASYN_HP (EC 2.7.7.41), encoded by peg.211.
- Glycerol-3-phosphate + CDP-DiacylglycerolHpspecific ⇌ CMP + H+ + PhosphatidylglycerolphosphateHpspecific in the cytosol. PGSA_HP (EC 2.7.8.5), encoded by peg.1003.
- H2O + PhosphatidylglycerolphosphateHpspecific ⇌ Phosphate + PhosphatidylglycerolHpspecific in the cytosol. PGPP_HP (EC 3.1.3.27), encoded by peg.729.
- 2 PhosphatidylglycerolHpspecific ⇌ Glycerol + Cardiolipin-Hpylori in the cytosol. CLPNS_HP, encoded by unknown gene.
- L-Serine + CDP-DiacylglycerolHpspecific ⇌ CMP + H+ + PhosphatidylserineHpspecific in the cytosol. PSSA_HP (EC 2.7.8.8), encoded by peg.1058.
- H+ + PhosphatidylserineHpspecific ⇌ CO2 + PhosphatidylethanolamineHpspecific in the cytosol. PSD_HP (EC 4.1.1.65), encoded by peg.1345.
- CMP + H+ + PhosphatidylethanolamineHpspecific ⇌ CDPethanolamine + 1-2-DiacylglycerolHpspecific in the cytosol. PEPT_HP (EC 2.7.8.1), encoded by unknown gene.
- ATP + 1-2-DiacylglycerolHpspecific ⇌ ADP + H+ + PhosphatidicacidHpspecific in the cytosol. DAGK_HP, encoded by peg.692.
- NADP + H+ + Reducedferredoxin ⇌ NADPH + Oxidizedferredoxin in the cytosol. Ferredoxin:NADP+ oxidoreductase (EC 1.18.1.2), encoded by unknown gene.
- CO2 + H+ + Succinyl-CoA + Reducedferredoxin ⇌ CoA + 2-Oxoglutarate + Oxidizedferredoxin in the cytosol. 2-oxoglutarate synthase (rev) (EC 1.2.7.3), encoded by peg.581.
- 2-Oxoglutarate + TPP + H+ ⇌ CO2 + Succinatesemialdehyde-thiamindiphosphateanion in the cytosol. 2-Oxoglutarate carboxy-lyase (EC 4.1.1.71), encoded by unknown gene.
- Isochorismate + Succinatesemialdehyde-thiamindiphosphateanion → Pyruvate + TPP + SHCHC in the cytosol. 2-succinyl-6-hydroxy-2,4-cyclohexadiene 1-carboxylate synthase (EC 4.1.3.-), encoded by unknown gene.
- CoA + Pyruvate + FMN + H+ → CO2 + Acetyl-CoA + FMNH2 in the cytosol. PDH2 (EC 1.2.7.1), encoded by peg.1098.
- 14 NADPH + Acetyl-CoA + 20 H+ + 7 Malonyl-CoA → 6 H2O + 14 NADP + 8 CoA + 7 CO2 + Palmitate in the cytosol. KAS8 (EC 2.3.1.41), encoded by AUTOCOMPLETION.
- 5-10-Methylenetetrahydrofolate + dUMP + FMNH2 ⇌ FMN + Tetrahydrofolate + dTMP in the cytosol. TMDSf (EC 2.1.1.45), encoded by peg.1519.
- H2O + FAD + D-Alanine ⇌ NH3 + Pyruvate + FADH2 in the cytosol. D-Amino acid dehydrogenase (EC 1.4.99.1), encoded by peg.932.
- 2-Oxoglutarate + 4-Hydroxy-L-glutamate ⇌ L-Glutamate + 4-Hydroxy-2-oxoglutarate in the cytosol. 4-Hydroxy-L-glutamate:2-oxoglutarate aminotransferase (EC 2.6.1.23), encoded by peg.664.
- L-Glutamine + 2 H+ + 4-methylthio 2-oxobutyrate ⇌ L-Glutamate + L-Methionine in the cytosol. UNK2, encoded by unknown gene.
- H2O + FAD + 2-Oxoglutarate → CO2 + Succinate + FADH2 in the cytosol. AKO, encoded by unknown gene.
- Fumarate + Menaquinol6 ⇌ Succinate + Menaquinone6 in the cytosol. fumarate reductase (EC 1.3.99.1), encoded by peg.190.
- Succinate + Cystathionine ⇌ L-Cysteine + O-Succinyl-L-homoserine in the cytosol. O-Succinyl-L-homoserine succinate-lyase (adding cysteine) (EC 4.2.99.9), encoded by peg.104.
- L-Cysteine + Dethiobiotin → L-Alanine + 2 H+ + BIOT in the cytosol. biotin synthase (ala-L producing), encoded by peg.1393.
- L-Alanine + GSH ⇌ Cys-Gly + 5-L-Glutamyl-L-alanine in the cytosol. g-glutamyltransferase (EC 2.3.2.2), encoded by peg.1105.
- H2O + N-Acetylmuramoyl-Ala ⇌ L-Alanine + N-Acetyl-D-muramoate in the cytosol. N-Acetylmuramoyl-Ala amidohydrolase (EC 3.5.1.28), encoded by peg.763.
- L-Tyrosine + L-Cysteine + 1-Deoxy-D-xylulose → H2O + CO2 + NH3 + Pyruvate + 2 H+ + 4-Methyl-5--2-hydroxyethyl-thiazole + 4-Hydroxy-benzylalcohol in the cytosol. thiazole synthesis from xylulose, encoded by peg.805.
- D-Lactate + Menaquinone6 → Pyruvate + Menaquinol6 in the cytosol. LDH_D1, encoded by peg.1210.
- S-Dihydroorotate + Menaquinone6 → Orotate + Menaquinol6 in the cytosol. dihydroorotic acid dehydrogenase (menaquinone 6) (EC 1.3.3.1), encoded by peg.998.
- FADH2 + Menaquinone6 → FAD + Menaquinol6 in the cytosol. FADOX, encoded by unknown gene.
- L-Malate + Menaquinone6 → Oxaloacetate + Menaquinol6 in the cytosol. MDH4 (EC 1.1.99.16), encoded by peg.84.
- NADPH + H+ + Menaquinone6 → NADP + Menaquinol6 in the cytosol. NADPHQR (EC 1.6.5.2), encoded by peg.622.
- 2 H+ + 2-C-methyl-D-erythritol2-4-cyclodiphosphate → H2O + 1-Hydroxy-2-methyl-2-butenyl 4-diphosphate in the cytosol. 2C-methyl-D-erythritol 2,4 cyclodiphosphate dehydratase, encoded by peg.617.
- H2O + O2 + 2,3-diketo5-methylthio-1-phosphopentane → Phosphate + Formate + 3 H+ + 4-methylthio 2-oxobutyrate in the cytosol. 2,3-diketo-5-methylthio-1-phosphopentane degradation reaction, encoded by unknown gene.
- D-glucose-6-phosphate ⇌ D-fructose-6-phosphate in the cytosol. D-Glucose-6-phosphate ketol-isomerase (EC 5.3.1.9), encoded by peg.1153.
- D-mannose-6-phosphate ⇌ D-fructose-6-phosphate in the cytosol. D-Mannose-6-phosphate ketol-isomerase (EC 5.3.1.8), encoded by peg.42.
- 1.5 O2 + ProtoporphyrinogenIX ⇌ 3 H2O + Protoporphyrin in the cytosol. protoporphyrinogen oxidase (aerobic) (EC 1.3.3.4), encoded by peg.377.
- H2O + CoA → Adenosine 3-5-bisphosphate + Phosphopantetheine in the cytosol. acyl carrier protein synthase, mitochondrial, encoded by peg.799.
- H2O + Adenosine 3-5-bisphosphate → Phosphate + AMP + H+ in the cytosol. Adenosine 3',5'-bisphosphate 3'(2')-phosphohydrolase (EC 3.1.3.7), encoded by unknown gene.
- 16 NADPH + 23 H+ + Acetoacetyl-ACP + 7 Malonyl-acyl-carrierprotein- → 8 H2O + 16 NADP + 7 CO2 + 7 ACP + Octadecanoyl-ACP in the cytosol. C180SN, encoded by peg.192.
- H2O + Acetamide → NH3 + Acetate in the cytosol. Acetamide amidohydrolase (EC 3.5.1.4), encoded by peg.290.
- H2O [cytosol] + ATP [cytosol] + 2 Citrate [extracellular] + fe3 [extracellular] → ADP [cytosol] + Phosphate [cytosol] + H+ [cytosol] + 2 Citrate [cytosol] + fe3 [cytosol]. iron (III) dicitrate transport via ABC system, encoded by peg.678.
- Citrate ⇌ Isocitrate in the cytosol. citrate hydro-lyase (EC 4.2.1.3), encoded by peg.770.
- NH3 + Chorismate ⇌ H2O + ADC in the cytosol. PABB, encoded by peg.289.
- ATP + ADP-L-glycero-D-manno-heptose ⇌ ADP + H+ + ADP-L-glycero-D-manno-heptose-7-phosphate in the cytosol. RFAC_HP, encoded by unknown gene.
- NO + O2- ⇌ H+ + Nitrate in the cytosol. peroxynitrite formation (spontanous), encoded by unknown gene.
- Nitrate + trdrd → H2O + Nitrite + trdox in the cytosol. NTRARz, encoded by peg.1549.
- 4-5-dihydroxy-2-3-pentanedione → H2O + H+ + 4-hydroxy-5-methyl-3-2H-furanone in the cytosol. 4,5-dihydroxy-2,3-pentanedione cyclization (spontaneous), encoded by unknown gene.
- 12 NADPH + 17 H+ + Acetoacetyl-ACP + 5 Malonyl-acyl-carrierprotein- → 6 H2O + 12 NADP + 5 CO2 + Myristoyl-ACP + 5 ACP in the cytosol. Fatty acid biosynthesis (n-C14:0), encoded by peg.192.
- NADPH + 2 H+ + Myristoyl-ACP + Malonyl-acyl-carrierprotein- → NADP + CO2 + R-3-hydroxypalmitoyl-acyl-carrierprotein- + ACP in the cytosol. KAS_HP, encoded by unknown gene.
- H2O + ATP + GTP + Sulfate ⇌ Phosphate + PPi + GDP + APS in the cytosol. Sulfate adenyltransferase (EC 2.7.7.4), encoded by unknown gene.
- UTP + D-Glucosamine1-phosphate ⇌ PPi + UDP-glucosamine in the cytosol. UAGDP2, encoded by peg.675.
- Succinylbenzoyl-CoA → CoA + 1-4-Dihydroxy-2-naphthoate in the cytosol. O-Succinylbenzoyl-CoA 1,4-dihydroxy-2-naphthoate-lyase (EC 4.1.3.36), encoded by unknown gene.
- 1-4-Dihydroxy-2-naphthoate + Farnesylfarnesylgeraniol → CO2 + PPi + H+ + 2-Demethylmenaquinone6 in the cytosol. 1,4-dihydroxy-2-naphthoate octaprenyltransferase, encoded by unknown gene.
- S-Adenosyl-L-methionine + 2-Demethylmenaquinone6 → S-Adenosyl-homocysteine + H+ + Menaquinone6 in the cytosol. S-adenosylmethione, encoded by peg.1470.
- H2O + D-O-Phosphoserine → Phosphate + H+ + D-Serine in the cytosol. D-O-Phosphoserine phosphohydrolase (EC 3.1.3.3), encoded by peg.644.
- 14 NADPH + 20 H+ + Acetoacetyl-ACP + 6 Malonyl-acyl-carrierprotein- → 7 H2O + 14 NADP + 6 CO2 + 6 ACP + Palmitoyl-ACP in the cytosol. Fatty acid biosynthesis (n-C16:0), encoded by peg.192.
- H2O2 + 2 H+ + 2 Cytochrome c2+ ⇌ 2 H2O + 2 Cytochrome c3+ in the cytosol. Ferrocytochrome-c:hydrogen-peroxide oxidoreductase (EC 1.11.1.5), encoded by unknown gene.

Genes: peg.1393, peg.1210, peg.770, peg.858, peg.192, peg.1345, peg.275, peg.664, peg.998, peg.617, peg.190, peg.92, peg.1153, peg.1336, peg.377, peg.1105, peg.799, peg.1003, peg.1098, peg.581, peg.290, peg.862, peg.1549, peg.678, peg.104, peg.289, peg.1470, peg.84, peg.946, peg.1362, peg.729, peg.805, peg.763, peg.211, peg.622, peg.675, peg.1058, peg.692, peg.1519, peg.644, peg.193, peg.932, peg.42, peg.1039, AUTOCOMPLETION